One subsystem of filtered-Reactions.tbl (DriesClose/Validation-PaRMMoSaHN), a genome-scale metabolic model of an organism or community that the file does not name: 16 reactions and 15 genes.

1. ATP phosphohydrolase (protein-secreting), EC 7.1.2.2, 3.6.3.14
   H2O + ATP -> Phosphate + H+ + ADP  (cytosol)
   Genes: (BCPNCO_14665 and BCPNCO_14675) or BCPNCO_03545 or BCPNCO_08085 or BCPNCO_08355 or BCPNCO_08820 or BCPNCO_11130 or BCPNCO_11895 or BCPNCO_12245 or BCPNCO_14115 or BCPNCO_14120 or BCPNCO_16770 or BCPNCO_17450 or BCPNCO_19485

2. UTP phosphohydrolase, EC 3.6.1.15
   H2O + UTP -> Phosphate + H+ + UDP  (cytosol)

3. GTP phosphohydrolase (vesicle-releasing), EC 3.6.1.15
   H2O + GTP -> Phosphate + H+ + GDP  (cytosol)

4. UTP:ammonia ligase(ADP-forming), EC 6.3.4.2
   NH3 + ATP + UTP -> Phosphate + 2 H+ + ADP + CTP  (cytosol)
   Genes: BCPNCO_14800

5. CTP phosphohydrolase, EC 3.6.1.15
   H2O + CTP -> Phosphate + H+ + CDP  (cytosol)

6. UTP:L-glutamine amido-ligase (ADP-forming), EC 6.3.4.2
   H2O + ATP + L-Glutamine + UTP -> Phosphate + 2 H+ + ADP + L-Glutamate + CTP  (cytosol)
   Genes: BCPNCO_14800

7. Thiamin diphosphate phosphohydrolase, EC 3.6.1.15
   H2O + TPP -> Phosphate + 2 H+ + Thiamine phosphate  (cytosol)

8. ITP phosphohydrolase, EC 3.6.1.15
   H2O + ITP -> Phosphate + H+ + IDP  (cytosol)

9. NTP phosphohydrolase, EC 3.6.1.15
   H2O + NTP -> Phosphate + H+ + NDP  (cytosol)

10. dUTP nucleotidohydrolase, EC 3.6.1.15
   H2O + dUTP -> Phosphate + H+ + dUDP  (cytosol)

11. nucleoside-triphosphatase (dITP), EC 3.6.1.15
   H2O + dITP -> Phosphate + H+ + dIDP  (cytosol)

12. nucleoside-triphosphatase (XTP), EC 3.6.1.15
   H2O + XTP -> Phosphate + H+ + XDP  (cytosol)

13. nucleoside triphosphate phosphohydrolase, EC 3.6.1.15
   H2O + dGTP -> Phosphate + H+ + dGDP  (cytosol)

14. nucleoside triphosphate phosphohydrolase, EC 3.6.1.15
   H2O + dATP -> Phosphate + H+ + dADP  (cytosol)

15. nucleoside triphosphate phosphohydrolase, EC 3.6.1.15
   H2O + dCTP -> Phosphate + H+ + dCDP  (cytosol)

16. NUCLEOSIDE-TRIPHOSPHATASE-RXN, EC 3.6.1.15
   H2O + TTP -> Phosphate + H+ + dTDP  (cytosol)

Subsystem: UTP and CTP dephosphorylation I